4-aminobutanoate degradation III in an organism or community that the file does not name
Subsystem of gapseq_com (YunliEricHsieh/IMIC), a genome-scale metabolic model of an organism or community that the file does not name. It holds 5 reactions and 2 genes.
The model file names no subsystems; reactions are grouped by the subsystem or pathway that their identifiers have in BiGG, VMH, KEGG or MetaCyc, so a group may be only a fragment of its pathway.

- 4-Oxobutanoate-c0 + NAD-c0 + H2O-c0 → 2 H+-c0 + NADH-c0 + Succinate-c0 in the c 8. Succinate-semialdehyde:NAD+ oxidoreductase, encoded by HLX50_22410.
- H+-c0 + NADH-c0 + 4-Oxobutanoate-c0 → 4-Hydroxybutanoate-c0 + NAD-c0 in the c 8. RXN-6903.m.chlamyexp.NAD_NADH, no gene assigned.
- 4-Hydroxybutanoate-c0 + NAD-c0 → H+-c0 + NADH-c0 + 4-Oxobutanoate-c0 in the c 8. RXN-6903.m.chlamyexp.NAD_NADH, no gene assigned.
- 4-Oxobutanoate-c0 + NADP-c0 + H2O-c0 → 2 H+-c0 + Succinate-c0 + NADPH-c0 in the c 8. Succinate-semialdehyde:NADP+ oxidoreductase, encoded by HLX50_16500.
- H+-c0 + 4-Oxobutanoate-c0 + NADPH-c0 → NADP-c0 + 4-Hydroxybutanoate-c0 in the c 8. RXN-6903.m.chlamyexp.NADP_NADPH, no gene assigned.

Genes: HLX50_22410, HLX50_16500